One subsystem of BC (cumbof/muODE), a genome-scale metabolic model of an organism or community that the file does not name: 76 reactions and 12 genes.

- H+ + L-Alanine + Pimeloyl-CoA → CO2 + CoA + 8-Amino-7-oxononanoate in the cytosol. 6-Carboxyhexanoyl-CoA:L-alanine C-carboxyhexanoyltransferase (decarboxylating) (EC 2.3.1.47), encoded by CP022412_2_2671 or CP022412_2_2968 or CP022412_2_3053.
- H+ + NADH + (2E)-Dodecenoyl-[acp] → NAD + Dodecanoyl-ACP in the cytosol. Dodecanoyl-[acyl-carrier protein]:malonyl-CoA C-acyltransferase(decarboxylating, oxoacyl- and enoyl-reducing) (EC 2.3.1.85, 2.3.1.86), encoded by CP022412_2_1114 or CP022412_2_3154 or CP022412_2_421 or CP022412_2_980.
- H+ + Dodecanoyl-ACP + Malonyl-acyl-carrierprotein- → CO2 + 3-oxotetradecanoyl-acp + ACP in the cytosol. dodecanoyl-[acyl-carrier-protein]:malonyl-[acyl-carrier-protein] C-acyltransferase (decarboxylating) (EC 2.3.1.85, 2.3.1.86), encoded by CP022412_2_1114 or CP022412_2_1161 or CP022412_2_2322 or CP022412_2_421 or CP022412_2_848 or CP022412_2_980.
- NADP + HMA ⇌ H+ + NADPH + 3-oxotetradecanoyl-acp in the cytosol. (3R)-3-Hydroxytetradecanoyl-[acyl-carrier-protein]:NADP+ oxidoreductase (EC 2.3.1.85, 2.3.1.86), encoded by CP022412_2_1114 or CP022412_2_1131 or CP022412_2_421 or CP022412_2_980.
- (R)-3-Hydroxybutanoyl-[acyl-carrier protein] → H2O + But-2-enoyl-[acyl-carrier protein] in the cytosol. (3R)-3-Hydroxybutanoyl-[acyl-carrier-protein] hydro-lyase (EC 4.2.1.59), encoded by CP022412_2_1436.
- H+ + NADH + But-2-enoyl-[acyl-carrier protein] → NAD + Butyryl-ACP in the cytosol. Butyryl-[acyl-carrier protein]:malonyl-CoA C-acyltransferase(decarboxylating, oxoacyl- and enoyl-reducing) (EC 2.3.1.85, 2.3.1.86), encoded by CP022412_2_1114 or CP022412_2_3154 or CP022412_2_421 or CP022412_2_980.
- H+ + Butyryl-ACP + Malonyl-acyl-carrierprotein- → CO2 + 3-Oxohexanoyl-[acp] + ACP in the cytosol. butyryl-[acyl-carrier protein]:malonyl-[acyl-carrier-protein] C-acyltransferase (decarboxylating) (EC 2.3.1.85, 2.3.1.86), encoded by CP022412_2_1114 or CP022412_2_1161 or CP022412_2_2322 or CP022412_2_421 or CP022412_2_848 or CP022412_2_980.
- NADP + D-3-Hydroxyhexanoyl-[acp] ⇌ H+ + NADPH + 3-Oxohexanoyl-[acp] in the cytosol. (3R)-3-Hydroxyhexanoyl-[acyl-carrier-protein]:NADP+ oxidoreductase (EC 2.3.1.85, 2.3.1.86), encoded by CP022412_2_1114 or CP022412_2_1131 or CP022412_2_421 or CP022412_2_980.
- (R)-3-Hydroxyacyl-[acyl-carrier protein] ⇌ H2O + But-2-enoyl-[acyl-carrier protein] in the cytosol. 3-hydroxyacyl-[acyl-carrier-protein] dehydratase (n-C4:0) (EC 4.2.1.59), encoded by CP022412_2_1436.
- D-3-Hydroxyhexanoyl-[acp] ⇌ H2O + (2E)-Hexenoyl-[acp] in the cytosol. (3R)-3-Hydroxybutanoyl-[acyl-carrier-protein] hydro-lyase (EC 2.3.1.85, 2.3.1.86), encoded by CP022412_2_1114 or CP022412_2_1436 or CP022412_2_421 or CP022412_2_980.
- H+ + NADH + (2E)-Hexenoyl-[acp] → NAD + Hexanoyl-ACP in the cytosol. Hexanoyl-[acyl-carrier protein]:malonyl-CoA C-acyltransferase(decarboxylating, oxoacyl- and enoyl-reducing) (EC 2.3.1.85, 2.3.1.86), encoded by CP022412_2_1114 or CP022412_2_3154 or CP022412_2_421 or CP022412_2_980.
- H+ + Hexanoyl-ACP + Malonyl-acyl-carrierprotein- → CO2 + 3-oxooctanoyl-acp + ACP in the cytosol. hexanoyl-[acyl-carrier protein]:malonyl-[acyl-carrier-protein] C-acyltransferase (decarboxylating) (EC 2.3.1.85, 2.3.1.86), encoded by CP022412_2_1114 or CP022412_2_1161 or CP022412_2_2322 or CP022412_2_421 or CP022412_2_848 or CP022412_2_980.
- NADP + (R)-3-Hydroxyoctanoyl-[acyl-carrier protein] ⇌ H+ + NADPH + 3-oxooctanoyl-acp in the cytosol. (3R)-3-Hydroxyoctanoyl-[acyl-carrier-protein]:NADP+ oxidoreductase (EC 2.3.1.85, 2.3.1.86), encoded by CP022412_2_1114 or CP022412_2_1131 or CP022412_2_421 or CP022412_2_980.
- R-3-hydroxypalmitoyl-acyl-carrierprotein- ⇌ H2O + (2E)-Hexadecenoyl-[acp] in the cytosol. (3R)-3-Hydroxypalmitoyl-[acyl-carrier-protein] hydro-lyase (EC 2.3.1.85, 2.3.1.86), encoded by CP022412_2_1114 or CP022412_2_1436 or CP022412_2_421 or CP022412_2_980.
- H+ + NADH + (2E)-Hexadecenoyl-[acp] → NAD + hexadecanoyl-acp in the cytosol. Hexadecanoyl-[acyl-carrier protein]:malonyl-CoA C-acyltransferase(decarboxylating, oxoacyl- and enoyl-reducing) (EC 2.3.1.85, 2.3.1.86), encoded by CP022412_2_1114 or CP022412_2_3154 or CP022412_2_421 or CP022412_2_980.
- H+ + NADH + (2E)-Hexadecenoyl-[acp] → NAD + Palmitoyl-ACP in the cytosol. trans hexadecenoyl-[acp] reductase (EC 1.3.1.9), encoded by CP022412_2_3154.
- H+ + Malonyl-acyl-carrierprotein- + Palmitoyl-ACP → CO2 + ACP + 3-Oxooctadecanoyl-[acyl-carrier protein] in the cytosol. 3-oxoacyl-[acyl-carrier-protein] synthase (n-C18:0) (EC 2.3.1.179, 2.3.1.41), encoded by CP022412_2_848.
- H+ + NADPH + 3-Oxooctadecanoyl-[acyl-carrier protein] ⇌ NADP + R-3-Hydroxyoctadecanoyl-acyl-carrierprotein- in the cytosol. 3-oxoacyl-[acyl-carrier-protein] reductase (n-C18:0) (EC 1.1.1.100), encoded by CP022412_2_1131.
- R-3-Hydroxyoctadecanoyl-acyl-carrierprotein- → H2O + trans-octadec-2-enoyl-[acyl-carrier protein] in the cytosol. 3-hydroxyacyl-[acyl-carrier-protein] dehydratase (n-C18:0) (EC 4.2.1.59), encoded by CP022412_2_1436.
- (R)-3-Hydroxyoctanoyl-[acyl-carrier protein] → H2O + (2E)-Octenoyl-[acp] in the cytosol. (3R)-3-Hydroxybutanoyl-[acyl-carrier-protein] hydro-lyase (EC 2.3.1.85, 2.3.1.86), encoded by CP022412_2_1114 or CP022412_2_1436 or CP022412_2_421 or CP022412_2_980.
- H+ + NADH + (2E)-Octenoyl-[acp] → NAD + Octanoyl-ACP in the cytosol. Octanoyl-[acyl-carrier protein]:malonyl-CoA C-acyltransferase(decarboxylating, oxoacyl- and enoyl-reducing) (EC 2.3.1.85, 2.3.1.86), encoded by CP022412_2_1114 or CP022412_2_3154 or CP022412_2_421 or CP022412_2_980.
- H+ + Octanoyl-ACP + Malonyl-acyl-carrierprotein- → CO2 + 3-oxodecanoyl-acp + ACP in the cytosol. Octanoyl-[acyl-carrier protein]:malonyl-[acyl-carrier-protein] C-acyltransferase (decarboxylating) (EC 2.3.1.85, 2.3.1.86), encoded by CP022412_2_1114 or CP022412_2_1161 or CP022412_2_2322 or CP022412_2_421 or CP022412_2_848 or CP022412_2_980.
- H+ + NADPH + 3-oxodecanoyl-acp → NADP + (R)-3-Hydroxydecanoyl-[acyl-carrier protein] in the cytosol. (3R)-3-Hydroxydecanoyl-[acyl-carrier-protein]:NADP+ oxidoreductase (EC 2.3.1.85, 2.3.1.86), encoded by CP022412_2_1114 or CP022412_2_1131 or CP022412_2_421 or CP022412_2_980.
- (R)-3-Hydroxydecanoyl-[acyl-carrier protein] ⇌ H2O + (2E)-Decenoyl-[acp] in the cytosol. (3R)-3-Hydroxybutanoyl-[acyl-carrier-protein] hydro-lyase (EC 2.3.1.85, 2.3.1.86), encoded by CP022412_2_1114 or CP022412_2_1436 or CP022412_2_421 or CP022412_2_980.
- H+ + NADH + (2E)-Decenoyl-[acp] → NAD + Decanoyl-ACP in the cytosol. Decanoyl-[acyl-carrier protein]:malonyl-CoA C-acyltransferase(decarboxylating, oxoacyl- and enoyl-reducing) (EC 2.3.1.85, 2.3.1.86), encoded by CP022412_2_1114 or CP022412_2_3154 or CP022412_2_421 or CP022412_2_980.
- H+ + Decanoyl-ACP + Malonyl-acyl-carrierprotein- → CO2 + 3-oxododecanoyl-acp + ACP in the cytosol. Decanoyl-[acyl-carrier protein]:malonyl-[acyl-carrier-protein] C-acyltransferase (decarboxylating) (EC 2.3.1.85, 2.3.1.86), encoded by CP022412_2_1114 or CP022412_2_1161 or CP022412_2_2322 or CP022412_2_421 or CP022412_2_848 or CP022412_2_980.
- NADP + D-3-Hydroxydodecanoyl-[acp] ⇌ H+ + NADPH + 3-oxododecanoyl-acp in the cytosol. (3R)-3-Hydroxydodecanoyl-[acyl-carrier-protein]:NADP+ oxidoreductase (EC 2.3.1.85, 2.3.1.86), encoded by CP022412_2_1114 or CP022412_2_1131 or CP022412_2_421 or CP022412_2_980.
- HMA ⇌ H2O + (2E)-Tetradecenoyl-[acp] in the cytosol. (3R)-3-Hydroxypalmitoyl-[acyl-carrier-protein] hydro-lyase (EC 2.3.1.85, 2.3.1.86), encoded by CP022412_2_1114 or CP022412_2_1436 or CP022412_2_421 or CP022412_2_980.
- H+ + NADH + (2E)-Tetradecenoyl-[acp] → NAD + Myristoyl-ACP in the cytosol. Tetradecanoyl-[acyl-carrier protein]:malonyl-CoA C-acyltransferase(decarboxylating, oxoacyl- and enoyl-reducing) (EC 2.3.1.85, 2.3.1.86), encoded by CP022412_2_1114 or CP022412_2_3154 or CP022412_2_421 or CP022412_2_980.
- H+ + Myristoyl-ACP + Malonyl-acyl-carrierprotein- → CO2 + 3-oxohexadecanoyl-acp + ACP in the cytosol. Tetradecanoyl-[acyl-carrier protein]:malonyl-[acyl-carrier-protein] C-acyltransferase (decarboxylating) (EC 2.3.1.85, 2.3.1.86), encoded by CP022412_2_1114 or CP022412_2_1161 or CP022412_2_2322 or CP022412_2_421 or CP022412_2_848 or CP022412_2_980.
- NADP + R-3-hydroxypalmitoyl-acyl-carrierprotein- ⇌ H+ + NADPH + 3-oxohexadecanoyl-acp in the cytosol. (3R)-3-Hydroxypalmitoyl-[acyl-carrier-protein]:NADP+ oxidoreductase (EC 2.3.1.85, 2.3.1.86), encoded by CP022412_2_1114 or CP022412_2_1131 or CP022412_2_421 or CP022412_2_980.
- NADP + (R)-3-Hydroxybutanoyl-[acyl-carrier protein] ⇌ H+ + NADPH + Acetoacetyl-ACP in the cytosol. (3R)-3-Hydroxybutanoyl-[acyl-carrier protein]:NADP+ oxidoreductase (EC 2.3.1.85, 2.3.1.86), encoded by CP022412_2_1114 or CP022412_2_1131 or CP022412_2_421 or CP022412_2_980.
- H+ + Malonyl-acyl-carrierprotein- + Acetyl-ACP → CO2 + Acetoacetyl-ACP + ACP in the cytosol. Acyl-[acyl-carrier-protein]:malonyl-[acyl-carrier-protein] C-acyltransferase (decarboxylating) (EC 2.3.1.85, 2.3.1.86), encoded by CP022412_2_1114 or CP022412_2_1161 or CP022412_2_2322 or CP022412_2_421 or CP022412_2_848 or CP022412_2_980.
- H+ + NADPH + 4-methyl-3-oxo-hexanoyl-ACP ⇌ NADP + 4-methyl-3-hydroxy-hexanoyl-ACP in the cytosol. 4-methyl-3-oxo-hexanoyl-ACP:NADP+ oxidoreductase (EC 1.1.1.100), encoded by CP022412_2_1131.
- H+ + NADPH + 6-methyl-3-oxo-octanoyl-ACP ⇌ NADP + 6-methyl-3-hydroxy-octanoyl-ACP in the cytosol. 6-methyl-3-oxo-octanoyl-ACP:NADP+ oxidoreductase (EC 1.1.1.100), encoded by CP022412_2_1131.
- H+ + NADPH + 8-methyl-3-oxo-decanoyl-ACP ⇌ NADP + 8-methyl-3-hydroxy-decanoyl-ACP in the cytosol. 8-methyl-3-oxo-decanoyl-ACP:NADP+ oxidoreductase (EC 1.1.1.100), encoded by CP022412_2_1131.
- H+ + NADPH + 10-methyl-3-oxo-dodecanoyl-ACP ⇌ NADP + 10-methyl-3-hydroxy-dodecanoyl-ACP in the cytosol. 10-methyl-3-oxo-dodecanoyl-ACP:NADP+ oxidoreductase (EC 1.1.1.100), encoded by CP022412_2_1131.
- H+ + NADPH + 12-methyl-3-oxo-tetra-decanoyl-ACP ⇌ NADP + 12-methyl-3-hydroxy-tetra-decanoyl-ACP in the cytosol. 12-methyl-3-oxo-tetra-decanoyl-ACP:NADP+ oxidoreductase (EC 1.1.1.100), encoded by CP022412_2_1131.
- H+ + NADPH + 14-methyl-3-oxo-hexa-decanoyl-ACP ⇌ NADP + 14-methyl-3-hydroxy-hexa-decanoyl-ACP in the cytosol. 14-methyl-3-oxo-hexa-decanoyl-ACP:NADP+ oxidoreductase (EC 1.1.1.100), encoded by CP022412_2_1131.
- H+ + NADPH + 5-methyl-3-oxo-hexanoyl-ACP ⇌ NADP + 5-methyl-3-hydroxy-hexanoyl-ACP in the cytosol. 5-methyl-3-oxo-hexanoyl-ACP:NADP+ oxidoreductase (EC 1.1.1.100), encoded by CP022412_2_1131.
- H+ + NADPH + 7-methyl-3-oxo-octanoyl-ACP ⇌ NADP + 7-methyl-3-hydroxy-octanoyl-ACP in the cytosol. 7-methyl-3-oxo-octanoyl-ACP:NADP+ oxidoreductase (EC 1.1.1.100), encoded by CP022412_2_1131.
- H+ + NADPH + 9-methyl-3-oxo-decanoyl-ACP ⇌ NADP + 9-methyl-3-hydroxy-decanoyl-ACP in the cytosol. 9-methyl-3-oxo-decanoyl-ACP:NADP+ oxidoreductase (EC 1.1.1.100), encoded by CP022412_2_1131.
- H+ + NADPH + 11-methyl-3-oxo-dodecanoyl-ACP ⇌ NADP + 11-methyl-3-hydroxy-dodecanoyl-ACP in the cytosol. 11-methyl-3-oxo-dodecanoyl-ACP:NADP+ oxidoreductase (EC 1.1.1.100), encoded by CP022412_2_1131.
- H+ + NADPH + 13-methyl-3-oxo-tetra-decanoyl-ACP ⇌ NADP + 13-methyl-3-hydroxy-tetra-decanoyl-ACP in the cytosol. 13-methyl-3-oxo-tetra-decanoyl-ACP:NADP+ oxidoreductase (EC 1.1.1.100), encoded by CP022412_2_1131.
- H+ + NADPH + 15-methyl-3-oxo-hexa-decanoyl-ACP ⇌ NADP + 15-methyl-3-hydroxy-hexa-decanoyl-ACP in the cytosol. 15-methyl-3-oxo-hexa-decanoyl-ACP:NADP+ oxidoreductase (EC 1.1.1.100), encoded by CP022412_2_1131.
- H+ + NADPH + 4-methyl-3-oxo-pentanoyl-ACP ⇌ NADP + 4-methyl-3-hydroxy-pentanoyl-ACP in the cytosol. 4-methyl-3-oxo-pentanoyl-ACP:NADP+ oxidoreductase (EC 1.1.1.100), encoded by CP022412_2_1131.
- H+ + NADPH + 6-methyl-3-oxo-heptanoyl-ACP ⇌ NADP + 6-methyl-3-hydroxy-heptanoyl-ACP in the cytosol. 6-methyl-3-oxo-heptanoyl-ACP:NADP+ oxidoreductase (EC 1.1.1.100), encoded by CP022412_2_1131.
- H+ + NADPH + 8-methyl-3-oxo-nonanoyl-ACP ⇌ NADP + 8-methyl-3-hydroxy-nonanoyl-ACP in the cytosol. 8-methyl-3-oxo-nonanoyl-ACP:NADP+ oxidoreductase (EC 1.1.1.100), encoded by CP022412_2_1131.
- H+ + NADPH + 10-methyl-3-oxo-undecanoyl-ACP ⇌ NADP + 10-methyl-3-hydroxy-undecanoyl-ACP in the cytosol. 10-methyl-3-oxo-undecanoyl-ACP:NADP+ oxidoreductase (EC 1.1.1.100), encoded by CP022412_2_1131.
- H+ + NADPH + 12-methyl-3-oxo-tridecanoyl-ACP ⇌ NADP + 12-methyl-3-hydroxy-tridecanoyl-ACP in the cytosol. 12-methyl-3-oxo-tridecanoyl-ACP:NADP+ oxidoreductase (EC 1.1.1.100), encoded by CP022412_2_1131.
- H+ + NADPH + 14-methyl-3-oxo-pentadecanoyl-ACP ⇌ NADP + 14-methyl-3-hydroxy-pentadecanoyl-ACP in the cytosol. 14-methyl-3-oxo-pentadecanoyl-ACP:NADP+ oxidoreductase (EC 1.1.1.100), encoded by CP022412_2_1131.
- H+ + NADPH + 3-Oxooctodecanoyl-ACP ⇌ NADP + 3-Hydroxyoctodecanoyl-ACP in the cytosol. 3-Hydroxyoctodecanoyl-ACP:NADP+ oxidoreductase (EC 1.1.1.100), encoded by CP022412_2_1131.
- H+ + NADH + trans-2,3-Dehydroacyl-[acyl-carrier protein] → NAD + Acyl-[acyl-carrier protein] in the cytosol. acyl-[acyl-carrier-protein]:NAD+ oxidoreductase (EC 1.3.1.9), encoded by CP022412_2_3154.
- R-3-hydroxypalmitoyl-acyl-carrierprotein- ⇌ H2O + 2-Hexadecenoyl-[acyl-carrier protein] in the cytosol. (3R)-3-Hydroxypalmitoyl-[acyl-carrier protein] hydro-lyase (EC 4.2.1.59), encoded by CP022412_2_1436.
- H+ + NADH + (2E)-Octadecenoyl-[acp] → NAD + Stearoyl-[acyl-carrier protein] in the cytosol. rxn07579 (EC 1.3.1.9), encoded by CP022412_2_3154.
- H+ + Malonyl-acyl-carrierprotein- + cis-dec-3-enoyl-[acyl-carrier protein] → CO2 + ACP + 3-oxo-cis-dodec-5-enoyl-[acyl-carrier protein] in the cytosol. 3-oxoacyl-[acyl-carrier-protein] synthase (n-C12:1) (EC 2.3.1.179, 2.3.1.41), encoded by CP022412_2_848.
- H+ + NADPH + 3-oxo-cis-dodec-5-enoyl-[acyl-carrier protein] ⇌ NADP + (R)-3-hydroxy-cis-dodec-5-enoyl-[acyl-carrier protein] in the cytosol. 3-oxoacyl-[acyl-carrier-protein] reductase (n-C12:1) (EC 1.1.1.100), encoded by CP022412_2_1131.
- (R)-3-hydroxy-cis-dodec-5-enoyl-[acyl-carrier protein] → H2O + trans-3-cis-5-dodecenoyl-[acyl-carrier protein] in the cytosol. 3-hydroxyacyl-[acyl-carrier-protein] dehydratase (n-C12:1) (EC 4.2.1.59), encoded by CP022412_2_1436.
- H+ + NADH + trans-3-cis-5-dodecenoyl-[acyl-carrier protein] ⇌ NAD + cis-dodec-5-enoyl-[acyl-carrier protein] in the cytosol. enoyl-[acyl-carrier-protein] reductase (NADH) (n-C12:1) (EC 1.3.1.9), encoded by CP022412_2_3154.
- H+ + Malonyl-acyl-carrierprotein- + cis-dodec-5-enoyl-[acyl-carrier protein] → CO2 + ACP + 3-oxo-cis-myristol-7-eoyl-[acyl-carrier protein] in the cytosol. 3-oxoacyl-[acyl-carrier-protein] synthase (n-C14:1) (EC 2.3.1.179, 2.3.1.41), encoded by CP022412_2_848.
- H+ + NADPH + 3-oxo-cis-myristol-7-eoyl-[acyl-carrier protein] ⇌ NADP + (R)-3-hydroxy-cis-myristol-7-eoyl-[acyl-carrier protein] in the cytosol. 3-oxoacyl-[acyl-carrier-protein] reductase (n-C14:1) (EC 1.1.1.100), encoded by CP022412_2_1131.
- (R)-3-hydroxy-cis-myristol-7-eoyl-[acyl-carrier protein] → H2O + trans-3-cis-7-myristoleoyl-[acyl-carrier protein] in the cytosol. 3-hydroxyacyl-[acyl-carrier-protein] dehydratase (n-C14:1) (EC 4.2.1.59), encoded by CP022412_2_1436.
- H+ + NADH + trans-3-cis-7-myristoleoyl-[acyl-carrier protein] ⇌ NAD + Tetradecenoyl-ACP in the cytosol. enoyl-[acyl-carrier-protein] reductase (NADH) (n-C14:1) (EC 1.3.1.9), encoded by CP022412_2_3154.
- H+ + Malonyl-acyl-carrierprotein- + Tetradecenoyl-ACP → CO2 + ACP + 3-oxo-cis-palm-9-eoyl-[acyl-carrier protein] in the cytosol. 3-oxoacyl-[acyl-carrier-protein] synthase (n-C16:1) (EC 2.3.1.179, 2.3.1.41), encoded by CP022412_2_848.
- H+ + NADPH + 3-oxo-cis-palm-9-eoyl-[acyl-carrier protein] ⇌ NADP + (R)-3-hydroxy-cis-palm-9-eoyl-[acyl-carrier protein] in the cytosol. 3-oxoacyl-[acyl-carrier-protein] reductase (n-C16:1) (EC 1.1.1.100), encoded by CP022412_2_1131.
- (R)-3-hydroxy-cis-palm-9-eoyl-[acyl-carrier protein] → H2O + trans-3-cis-9-palmitoleoyl-[acyl-carrier protein] in the cytosol. 3-hydroxyacyl-[acyl-carrier-protein] dehydratase (n-C16:1) (EC 4.2.1.59), encoded by CP022412_2_1436.
- H+ + NADH + trans-3-cis-9-palmitoleoyl-[acyl-carrier protein] ⇌ NAD + Hexadecenoyl-ACP in the cytosol. enoyl-[acyl-carrier-protein] reductase (NADH) (n-C16:1) (EC 1.3.1.9), encoded by CP022412_2_3154.
- H+ + Malonyl-acyl-carrierprotein- + Hexadecenoyl-ACP → CO2 + ACP + 3-oxo-cis-vacc-11-enoyl-[acyl-carrier protein] in the cytosol. 3-oxoacyl-[acyl-carrier-protein] synthase (n-C18:1) (EC 2.3.1.179, 2.3.1.41), encoded by CP022412_2_848.
- H+ + NADPH + 3-oxo-cis-vacc-11-enoyl-[acyl-carrier protein] ⇌ NADP + (R)-3-hydroxy-cis-vacc-11-enoyl-[acyl-carrier protein] in the cytosol. 3-oxoacyl-[acyl-carrier-protein] reductase (n-C18:1) (EC 1.1.1.100), encoded by CP022412_2_1131.
- (R)-3-hydroxy-cis-vacc-11-enoyl-[acyl-carrier protein] → H2O + trans-3-cis-11-vacceoyl-[acyl-carrier protein] in the cytosol. 3-hydroxyacyl-[acyl-carrier-protein] dehydratase (n-C18:1) (EC 4.2.1.59), encoded by CP022412_2_1436.
- H+ + NADH + trans-3-cis-11-vacceoyl-[acyl-carrier protein] ⇌ NAD + Octadecenoyl-ACP in the cytosol. enoyl-[acyl-carrier-protein] reductase (NADH) (n-C18:1) (EC 1.3.1.9), encoded by CP022412_2_3154.
- 12 H+ + 8 NADPH + 4 Malonyl-acyl-carrierprotein- + Iso-C6:0 ACP → 4 CO2 + 4 H2O + 8 NADP + 4 ACP + Iso-C14:0 ACP in the cytosol. b-ketoacyl synthetase (Iso-C14:0) (EC 2.3.1.179, 2.3.1.41), encoded by CP022412_2_848.
- 12 H+ + 8 NADPH + 4 Malonyl-acyl-carrierprotein- + Iso-C7:0 ACP → 4 CO2 + 4 H2O + 8 NADP + 4 ACP + iso-C15:0 ACP in the cytosol. b-ketoacyl synthetase (Iso-C15:0) (EC 2.3.1.179, 2.3.1.41), encoded by CP022412_2_848.
- 15 H+ + 10 NADPH + 5 Malonyl-acyl-carrierprotein- + Fatty Acid (n-C5:0 ACP) → 5 CO2 + 5 H2O + 10 NADP + 5 ACP + pentadecanoyl-ACP (n-C15:0ACP) in the cytosol. b-ketoacyl synthetase (C15:0) (EC 2.3.1.179, 2.3.1.41), encoded by CP022412_2_848.
- 15 H+ + 10 NADPH + 5 Malonyl-acyl-carrierprotein- + Iso-C6:0 ACP → 5 CO2 + 5 H2O + 10 NADP + 5 ACP + Iso-C16:0 ACP in the cytosol. b-ketoacyl synthetase (Iso-C16:0) (EC 2.3.1.179, 2.3.1.41), encoded by CP022412_2_848.
- 18 H+ + 12 NADPH + 6 Malonyl-acyl-carrierprotein- + Fatty Acid (n-C5:0 ACP) → 6 CO2 + 6 H2O + 12 NADP + 6 ACP + heptadecanoyl-ACP (n-C17:0ACP) in the cytosol. b-ketoacyl synthetase (C17:0) (EC 2.3.1.179, 2.3.1.41), encoded by CP022412_2_848.

Genes: CP022412_2_2671, CP022412_2_2968, CP022412_2_3053, CP022412_2_1114, CP022412_2_3154, CP022412_2_421, CP022412_2_980, CP022412_2_1436, CP022412_2_1131, CP022412_2_1161, CP022412_2_2322, CP022412_2_848

Subsystem: 8-amino-7-oxononanoate biosynthesis I